De Novo Triacylglycerol Biosynthesis TG(14:1(9Z)/18:3(9Z,12Z,15Z)/14:1(9Z)) (PW172308)

Organism: Rattus norvegicus
Category: Metabolic
Propagated by homology from PW021935

Summary
A triglyceride (TG, triacylglycerol, TAG, or triacylglyceride) is an ester derived from glycerol and three fatty acids. Triglycerides are the main constituents of body fat in humans and other animals, as well as vegetable fat. They are also present in the blood to enable the bidirectional transference of adipose fat and blood glucose from the liver, and are a major component of human skin oils. (Wikipedia) De novo biosynthesis of triglycerides is also known as the phosphatidic acid pathway, and it is mainly associated with the liver and adipose tissue. All membrane-localized enzymes are coloured dark green in the image. First, dihydroxyacetone phosphate (or glycerone phosphate) from glycolysis is used by the cytosolic enzyme glycerol-3-phosphate dehydrogenase [NAD(+)] to synthesize sn-glycerol 3-phosphate. Second, the mitochondrial outer membrane enzyme glycerol-3-phosphate acyltransferase esterifies an acyl-group to the sn-1 position of sn-glycerol 3-phosphate to form 1-acyl-sn-glycerol 3-phosphate (lysophosphatidic acid or LPA). The next three steps are localized to the endoplasmic reticulum membrane. The enzyme 1-acyl-sn-glycerol-3-phosphate acyltransferase converts LPA into phosphatidic acid (1,2-diacyl-sn-glycerol 3-phosphate) by esterifying an acyl-group to the sn-2 position of the glycerol backbone. Next, magnesium-dependent phosphatidate phosphatase catalyzes the conversion of phosphatidic acid into diacylglycerol. Last, the enzyme diacylglycerol O-acyltransferase synthesizes triacylglycerol from diacylglycerol and a fatty acyl-CoA.

Proteins
Glycerol-3-phosphate dehydrogenase [NAD(+)], cytoplasmic (Gpd1, Q5I0F4)

Metabolites
Coenzyme A; DG(14:1(9Z)/18:3(9Z,12Z,15Z)/0:0); Dihydroxyacetone phosphate; Glycerol 3-phosphate; Hydrogen Ion; LysoPA(14:1(9Z)/0:0); Myristoleoyl-CoA; NAD; NADH; PA(14:1(9Z)/18:3(9Z,12Z,15Z)); Phosphate; TG(14:1(9Z)/18:3(9Z,12Z,15Z)/14:1(9Z)); Water; α-Linolenoyl-CoA

Reactions among these elements
1. Dihydroxyacetone phosphate + NADH => Glycerol 3-phosphate + NAD; catalysed by Glycerol-3-phosphate dehydrogenase [NAD(+)], cytoplasmic
2. Myristoleoyl-CoA + Glycerol 3-phosphate => Coenzyme A + LysoPA(14:1(9Z)/0:0); catalysed by Glycerol-3-phosphate acyltransferase (Gpat2)
3. LysoPA(14:1(9Z)/0:0) + α-Linolenoyl-CoA => Coenzyme A + PA(14:1(9Z)/18:3(9Z,12Z,15Z)); catalysed by 1-Acyl-sn-glycerol-3-phosphate acyltransferase
4. PA(14:1(9Z)/18:3(9Z,12Z,15Z)) + Water => DG(14:1(9Z)/18:3(9Z,12Z,15Z)/0:0) + Phosphate; catalysed by Phosphatidate phosphatase
5. DG(14:1(9Z)/18:3(9Z,12Z,15Z)/0:0) + Myristoleoyl-CoA => TG(14:1(9Z)/18:3(9Z,12Z,15Z)/14:1(9Z)) + Coenzyme A; catalysed by Diacylglycerol O-acyltransferase